Selenocompound metabolism in Listeria monocytogenes serotype 1/2a (strain 08-5578)
Subsystem of Path2Models BMID000000140320, a genome-scale metabolic model of Listeria monocytogenes serotype 1/2a (strain 08-5578). It holds 9 reactions and 10 genes.
The model assigns no subsystems; reactions are grouped by the KEGG pathway of their KEGG reaction, so a group may be only a fragment of its pathway. Arrows are two-way because the pipeline did not curate directions.

1. Hydrogen selenide:NADP+ oxidoreductase (MNXR15372_i), EC 1.8.1.2, 1.8.1.9
   2 H(+) + 3 H2O + 3 NADP(+) + hydrogen selenide <=> 5 H(+) + selenous acid + 3 NADPH  (intracellular)
   Genes: LM5578_2162 or LM5578_2589 or LM5578_2673

2. Selenomethionine:tRNAMet ligase (AMP-forming) (MNXR59708_i), EC 6.1.1.10
   diphosphate(3-) + AMP + Sem-tRNA(Met) <=> L-selenomethionine + ATP + tRNA(Met)  (intracellular)
   Genes: LM5578_2841

3. 5-methyltetrahydropteroyltri-L-glutamate:L-selenohomocysteine Se-methyltransferase (MNXR61122_i), EC 2.1.1.13, 2.1.1.14
   5 H(+) + L-selenomethionine + tetrahydropteroyltri-L-glutamate(4-) <=> 5 H(+) + selenohomocysteine + 5-methyltetrahydropteroyltri-L-glutamate(4-)  (intracellular)
   Genes: LM5578_1828

4. Selenocystathionine L-homocysteine-lyase (deaminating) (MNXR15847_i), EC 4.4.1.8
   2 H(+) + NH4(+) + pyruvate + selenohomocysteine <=> 2 H(+) + L-selenocystathionine + H2O  (intracellular)
   Genes: LM5578_1826 or LM5578_2569 or MetaCyc_GJ8G_1829_MONOMER

5. O-phosphorylhomoserine:selenocysteine Se-(3-amino-3-carboxypropyl)transferase (MNXR15849_i), EC 2.5.1.-, 2.5.1.48
   H(+) + O-phosphonato-L-homoserine(2-) + L-selenocysteine zwitterion <=> H(+) + L-selenocystathionine + phosphate  (intracellular)
   Genes: LM5578_1827

6. O4-succinyl-L-homoserine:L-selenocysteine Se-(3-amino-3-carboxypropyl)transferase (MNXR11613_i), EC 2.5.1.48
   H(+) + L-selenocystathionine + succinate(2-) <=> L-selenocysteine zwitterion + O-succinyl-L-homoserinate(1-)  (intracellular)
   Genes: LM5578_1827

7. L-selenocysteine selenide-lyase (L-alanine-forming) (MNXR57189_i), EC 4.4.1.16
   H(+) + L-alanine zwitterion + an oxidized electron acceptor + hydrogen selenide <=> AH2 + L-selenocysteine zwitterion  (intracellular)
   Genes: LM5578_2608

8. Se-methyl-L-selenocysteine methaneselenol-lyase (deaminating; pyruvate-forming) (MNXR61123_i), EC 4.4.1.16
   H2O + Se-methyl-L-selenocysteine zwitterion <=> NH4(+) + pyruvate + methylselenol  (intracellular)
   Genes: LM5578_2608

9. methaneselenol:NADP+ oxidoreductase (MNXR61128_i), EC 1.8.1.9
   2 H2O + 2 NADP(+) + methylselenol <=> 2 H(+) + Methylselenic acid + 2 NADPH  (intracellular)
   Genes: LM5578_2162 or LM5578_2589 or LM5578_2673